AGORA2 Pseudomonas stutzeri CCUG 29243: Citric acid cycle
Organism: Pseudomonas stutzeri CCUG 29243
25 reactions and 24 genes.
Reactions are grouped by the subsystem they have in other AGORA2 strains.

- Flavin adenine dinucleotide reduced + Ubiquinone-8 ⇌ Flavin adenine dinucleotide oxidized + Ubiquinol-8 in the cytoplasm. succinate dehyrdogenase (EC 1.3.99.1), encoded by (A458_RS33210 and A458_RS33215) or A458_RS33225 or A458_RS33220.
- 3-Carboxy-1-hydroxypropyl-ThPP + lipoamide ⇌ S-Succinyldihydrolipoamide + Thiamine diphosphate in the cytoplasm. 3-Carboxy-1-hydroxypropyl-ThPP:lipoamide (EC 1.2.4.2), encoded by 1196835.3.2308_13.peg or 1196835.3.2309_12.peg or 1196835.3.2310_11.peg.
- 2-Oxoglutarate + proton + Thiamine diphosphate → 3-Carboxy-1-hydroxypropyl-ThPP + Carbon dioxide in the cytoplasm. 2-oxoglutarate dehydrogenase (EC 1.2.4.2), encoded by 1196835.3.2308_13.peg or 1196835.3.2309_12.peg or 1196835.3.2310_11.peg.
- Citrate ⇌ cis-Aconitate + Water in the cytoplasm. aconitase (half-reaction A, Citrate hydro-lyase) (EC 4.2.1.3), encoded by A458_RS32300 or (A458_RS32300 and A458_RS33340).
- cis-Aconitate + Water ⇌ Isocitrate in the cytoplasm. aconitase (half-reaction B, Isocitrate hydro-lyase) (EC 4.2.1.3), encoded by A458_RS32300 or (A458_RS32300 and A458_RS33340).
- Isocitrate + Nicotinamide adenine dinucleotide → 2-Oxoglutarate + Carbon dioxide + Nicotinamide adenine dinucleotide - reduced in the cytoplasm. isocitrate dehydrogenase NAD irreversible, no gene assigned.
- Isocitrate + Nicotinamide adenine dinucleotide phosphate → 2-Oxoglutarate + Carbon dioxide + Nicotinamide adenine dinucleotide phosphate - reduced in the cytoplasm. Isocitrate Dehydrogenase (NADP) (EC 1.1.1.42), encoded by 1196835.3.1858_10.peg or 1196835.3.1858_10.peg or 1196835.3.1859_7.peg.
- Isocitrate → glyoxylate + Succinate in the cytoplasm. Isocitrate lyase (EC 4.1.3.1), encoded by 1196835.3.1849_41.peg.
- Flavin adenine dinucleotide oxidized + Succinate → Flavin adenine dinucleotide reduced + Fumarate in the cytoplasm. succinate dehydrogenase, no gene assigned.
- Fumarate + Menaquinol 8 → Menaquinone 8 + Succinate in the cytoplasm. fumarate reductase (EC 1.3.99.1), encoded by 1196835.3.2311_23.peg.
- L-malate + Menaquinone 8 → Menaquinol 8 + Oxaloacetate in the cytoplasm. Malate dehydrogenase (menaquinone 8 as acceptor) (EC 1.1.5.4), encoded by 1196835.3.3268_40.peg.
- Acetyl-CoA + Water + Oxaloacetate → Citrate + Coenzyme A + proton in the cytoplasm. citrate synthase (EC 2.3.3.1, 2.3.3.16, 2.3.3.3), no gene assigned.
- Citrate → Acetate + Oxaloacetate in the cytoplasm. Citrate Lyase (EC 4.1.3.6), no gene assigned.
- L-malate + Nicotinamide adenine dinucleotide ⇌ proton + Nicotinamide adenine dinucleotide - reduced + Oxaloacetate in the cytoplasm. Malate Dehydrogenase (EC 1.1.1.299, 1.1.1.37), no gene assigned.
- Citrate + Coenzyme A + proton ⇌ Acetyl-CoA + Water + Oxaloacetate in the cytoplasm. Oxaloacetate synthase, reversible (EC 2.3.3.1, 2.3.3.3, 4.1.3.7), encoded by 1196835.3.2315.peg.
- ATP + Oxaloacetate → ADP + Carbon dioxide + Phosphoenolpyruvate in the cytoplasm. phosphoenolpyruvate carboxykinase (EC 4.1.1.49), encoded by A458_RS41770.
- Menaquinone 8 + Succinate → Fumarate + Menaquinol 8 in the cytoplasm. succinate dehydrogenase (irreversible) (menaquinone8), encoded by 1196835.3.2312_27.peg or 1196835.3.2313_33.peg or 1196835.3.2314_29.peg.
- 2-Demethylmenaquinol 8 + Fumarate → 2-Demethylmenaquinone 8 + Succinate in the cytoplasm. fumarate reductase (EC 1.3.99.1), encoded by 1196835.3.2311_23.peg.
- Ubiquinone-8 + Succinate → Fumarate + Ubiquinol-8 in the cytoplasm. succinate dehydrogenase (irreversible) (EC 1.3.5.2), encoded by 1196835.3.2312_27.peg or 1196835.3.2313_33.peg or 1196835.3.2314_29.peg.
- Fumarate + Ubiquinol-8 → Ubiquinone-8 + Succinate in the cytoplasm. fumarate reductase (EC 1.3.99.1), no gene assigned.
- ATP + Coenzyme A + Succinate ⇌ ADP + hydrogenphosphate + Succinyl-CoA in the cytoplasm. succinyl-CoA synthetase (ADP-forming) (EC 6.2.1.5), encoded by 1196835.3.2306_20.peg or 1196835.3.2307_21.peg.
- dihydrolipoamide + Succinyl-CoA → S-Succinyldihydrolipoamide + Coenzyme A in the cytoplasm. succinyl-CoA:enzyme N6-(dihydrolipoyl)lysine S-succinyltransferase, irreversible, encoded by 1196835.3.2308_13.peg or 1196835.3.2309_12.peg or 1196835.3.2310_11.peg.
- Fumarate + Water ⇌ L-malate in the cytoplasm. Fumarase (EC 4.2.1.2), encoded by 1196835.3.2479_36.peg or 1196835.3.3222_34.peg.
- Flavin adenine dinucleotide oxidized + L-malate → Flavin adenine dinucleotide reduced + Oxaloacetate in the cytoplasm. (S)-Malate:FAD oxidoreductase, irreversible, encoded by A458_RS38025.
- L-malate + Ubiquinone-8 → Oxaloacetate + Ubiquinol-8 in the cytoplasm. Malate dehydrogenase (ubiquinone 8 as acceptor) (EC 1.1.5.4), encoded by 1196835.3.3268_40.peg.

Genes: 1196835.3.2308_13.peg, 1196835.3.2309_12.peg, 1196835.3.2310_11.peg, A458_RS32300, A458_RS33340, 1196835.3.2311_23.peg, 1196835.3.2479_36.peg, 1196835.3.3222_34.peg, 1196835.3.1858_10.peg, 1196835.3.1859_7.peg, 1196835.3.1849_41.peg, A458_RS38025, 1196835.3.3268_40.peg, 1196835.3.2315.peg, A458_RS41770, A458_RS33210, A458_RS33215, A458_RS33225, A458_RS33220, 1196835.3.2312_27.peg, 1196835.3.2313_33.peg, 1196835.3.2314_29.peg, 1196835.3.2306_20.peg, 1196835.3.2307_21.peg